Ubiquinone and other terpenoid-quinone biosynthesis in Homo sapiens
Subsystem of iBM3063 (saranicolesousa/S4WC), a genome-scale metabolic model of Homo sapiens. It holds 4 reactions and 4 genes.
The model file names no subsystems; reactions are grouped by the subsystem or pathway that their identifiers have in BiGG, VMH, KEGG or MetaCyc, so a group may be only a fragment of its pathway.

1. CAAX farnesyltransferase (0249), EC 2.5.1.58
   4-hydroxybenzoate + nonaprenyl diphosphate => diphosphate + nonaprenyl 4-hydroxybenzoate  (cytosol)
   Genes: EIF5AP3 and IARS1
   Evidence: PMID 1763050
   Note: model.S(601,221) curated (PR #222) | rxnDirection curated (PR #227);Added from model Yeast8.4.2, from metaDraft

2. tyrosine transaminase (2119), EC 2.6.1.57, 2.6.1.7
   3-(4-hydroxyphenyl)pyruvate + L-alanine <=> L-tyrosine + pyruvate  (cytosol)
   Genes: DRP2
   Evidence: PMID 9491082, 9491083
   Note: Added from model Yeast8.4.2, from metaDraft

3. H+[m]+menaquinone[m]+NADH[m]<=>menaquinol[m]+NAD[m] (6018), EC 1.6.5.2
   H+ + NADH + menaquinone <=> NAD + menaquinol  (mitochondrion)
   Genes: CCNT2
   Note: Added from model iSM996, from metaDraft

4. H+[m]+NADH[m]+phylloquinone[m]<=>NAD[m]+phylloquinol[m] (6019), EC 1.6.5.-
   H+ + NADH + phylloquinone <=> NAD + phylloquinol  (mitochondrion)
   Genes: CCNT2
   Note: Added from model iSM996, from metaDraft

Genes: EIF5AP3, IARS1, DRP2, CCNT2